One subsystem of Phaeodactylum tricornutum CCAP 1055_GCF_000150955.2.seed (wupeng1998/PEAR), a genome-scale metabolic model of Phaeodactylum tricornutum: 11 reactions and 17 genes.
The model file names no subsystems; reactions are grouped by the subsystem or pathway that their identifiers have in BiGG, VMH, KEGG or MetaCyc, so a group may be only a fragment of its pathway.

reaction | equation | compartment | EC | gene rule | PMID
ATP:D-ribose 5-phosphotransferase | ATP + D-Ribose -> ADP + H+ + ribose-5-phosphate | cytosol | 2.7.1.15 | XP_002186202.1 | -
D-ribose-5-phosphate aldose-ketose-isomerase | ribose-5-phosphate <-> D-Ribulose5-phosphate | cytosol | 5.3.1.6 | XP_002185690.1 | -
D-Ribulose-5-phosphate 3-epimerase | D-Ribulose5-phosphate <-> D-Xylulose5-phosphate | cytosol | 5.1.3.1 | XP_002180652.1 or XP_002179664.1 or XP_002177037.1 | -
D-Xylulose 5-phosphate D-glyceraldehyde-3-phosphate-lyase (adding phosphate; acetyl-phosphate-forming) | Phosphate + D-Xylulose5-phosphate -> H2O + Glyceraldehyde3-phosphate + Acetylphosphate | cytosol | 4.1.2.22, 4.1.2.9 | XP_002180542.1 | -
sedoheptulose-7-phosphate:D-glyceraldehyde-3-phosphate glyceronetransferase | Glyceraldehyde3-phosphate + Sedoheptulose7-phosphate <-> D-fructose-6-phosphate + D-Erythrose4-phosphate | cytosol | 2.2.1.2 | XP_002185708.1 or XP_002185245.1 | -
Sedoheptulose-7-phosphate:D-glyceraldehyde-3-phosphate glycolaldehyde transferase | Glyceraldehyde3-phosphate + Sedoheptulose7-phosphate <-> ribose-5-phosphate + D-Xylulose5-phosphate | cytosol | 2.2.1.1 | XP_002182454.1 or XP_002178656.1 | -
ATP:D-ribose-5-phosphate diphosphotransferase | ATP + ribose-5-phosphate <-> AMP + H+ + PRPP | cytosol | 2.7.6.1 | XP_002177469.1 or XP_002180863.1 | -
ATP:(R)-glycerate 2-phosphotransferase | ATP + Glycerate -> ADP + H+ + 2-Phospho-D-glycerate | cytosol | 2.7.1.-, 2.7.1.165, 2.7.1.31 | XP_002182520.1 | -
6-Phospho-D-glucono-1,5-lactone lactonohydrolase | H2O + 6-phospho-D-glucono-1-5-lactone -> H+ + 6-Phospho-D-gluconate | cytosol | 3.1.1.31 | XP_002176734.1 | -
6-Phospho-D-gluconate:NADP+ 2-oxidoreductase (decarboxylating) | NADP + 6-Phospho-D-gluconate -> NADPH + CO2 + D-Ribulose5-phosphate | cytosol | 1.1.1.351, 1.1.1.44 | XP_002179525.1 or XP_002185945.1 or XP_002179526.1 | -
Deoxyribokinase | ADP + H+ + deoxyribose-5-phosphate <-> ATP + Thyminose | cytosol | 2.7.1.15 | XP_002186202.1 | -

Genes: XP_002185690.1, XP_002186202.1, XP_002180652.1, XP_002179664.1, XP_002177037.1, XP_002182520.1, XP_002176734.1, XP_002185708.1, XP_002185245.1, XP_002177469.1, XP_002180863.1, XP_002179525.1, XP_002185945.1, XP_002179526.1, XP_002180542.1, XP_002182454.1, XP_002178656.1

Subsystem: Pentose phosphate pathway